Citric Acid Cycle in Halomonas elongata
Subsystem of Halomonas_elongata_ModelV4 (EnuhBlaise/Halomonas-elongata-Genome-Scale-Model), a genome-scale metabolic model of Halomonas elongata. It holds 13 reactions and 20 genes.
The model file names no subsystems; reactions are grouped by the subsystem or pathway that their identifiers have in BiGG, VMH, KEGG or MetaCyc, so a group may be only a fragment of its pathway.

reaction | equation | compartment | EC | gene rule | PMID
AKGDb: Oxoglutarate dehydrogenase (dihydrolipoamide S-succinyltransferase) | CoA + S Succinyldihydrolipoamide -> Succinyl-CoA + Dihydrolipoamide | cytosol | 2.3.1.61 | fig_6666666_879901_peg_3522 | -
SUCOAS: Succinyl-CoA synthetase (ADP-forming) | ATP + CoA + Succinate <-> ADP + Phosphate + Succinyl-CoA | cytosol | 6.2.1.5 | fig_6666666_879901_peg_3524 and fig_6666666_879901_peg_3525 | -
FUM: Fumarase | Fumarate + H2O <-> L-Malate | cytosol | 4.2.1.2 | fig_6666666_879901_peg_157 or fig_6666666_879901_peg_22 | -
MDH: Malate dehydrogenase | L-Malate + NAD+ <-> H+ + NADH + Oxaloacetate | cytosol | 1.1.1.37 | fig_6666666_879901_peg_2966 | -
CS: Citrate synthase | Acetyl-CoA + H2O + Oxaloacetate -> Citrate + CoA + H+ | cytosol | 2.3.3.3 | fig_6666666_879901_peg_3515 | -
ACONT: Aconitase | Citrate <-> Isocitrate | cytosol | 4.2.1.3 | fig_6666666_879901_peg_2298 or fig_6666666_879901_peg_388 | -
ACONTb: Aconitase (half-reaction B, Isocitrate hydro-lyase) | Cis-Aconitate + H2O <-> Isocitrate | cytosol | 4.2.1.3 | fig_6666666_879901_peg_2298 or fig_6666666_879901_peg_388 | -
ICDHyr: Isocitrate dehydrogenase (NADP) | Isocitrate + NADP+ <-> 2-Oxoglutarate + CO2 + NADPH | cytosol | 1.1.1.42 | fig_6666666_879901_peg_3588 | -
AKGDH: 2-Oxogluterate dehydrogenase | 2-Oxoglutarate + CoA + NAD+ -> CO2 + NADH + Succinyl-CoA | cytosol | 2.3.1.61 | fig_6666666_879901_peg_3573 or (fig_6666666_879901_peg_1917 and fig_6666666_879901_peg_3522 and fig_6666666_879901_peg_5) or (fig_6666666_879901_peg_3521 and fig_6666666_879901_peg_3522 and fig_6666666_879901_peg_3523) | -
ACONTa: Aconitase (half-reaction A, Citrate hydro-lyase) | Citrate <-> Cis-Aconitate + H2O | cytosol | 4.2.1.3 | fig_6666666_879901_peg_2298 or fig_6666666_879901_peg_388 | -
MDH2: Malate dehydrogenase (ubiquinone 8 as acceptor) | L-Malate + Ubiquinone-8 -> Oxaloacetate + Ubiquinol-8 | cytosol | - | fig_6666666_879901_peg_532 | -
MDH3: Malate dehydrogenase (menaquinone 8 as acceptor) | L-Malate + Menaquinone 8 -> Menaquinol 8 + Oxaloacetate | cytosol | - | fig_6666666_879901_peg_532 | -
SUCD1: Succinate dehydrogenase | FADH2 + Fumarate -> FAD + Succinate | cytosol | 1.3.5.1 | fig_6666666_879901_peg_3517 and fig_6666666_879901_peg_3518 and fig_6666666_879901_peg_3519 and fig_6666666_879901_peg_3520 | -